Monoterpenoid biosynthesis in Bacteroides thetaiotaomicron
Subsystem of 818.23 (emmamglass/PATHGENN), a genome-scale metabolic model of Bacteroides thetaiotaomicron. It holds 3 reactions and 1 gene.
The model file names no subsystems; reactions are grouped by the subsystem or pathway that their identifiers have in BiGG, VMH, KEGG or MetaCyc, so a group may be only a fragment of its pathway.

reaction | equation | compartment | EC | gene rule | PMID
rxn01786_c: (-)-Limonene,NADPH:oxygen oxidoreductase (6-hydroxylating) | Limonene + NADPH + O2 + H+ => (-)-trans-Carveol + H2O + NADP | cytosol | 1.14.13.48 | ag:AAC25032 | -
rxn19263_c: Carveol Dehydrogenase | NADP + (-)-trans-Carveol <=> Carvol + NADPH + H+ | cytosol | 1.1.1.243 | ag:AAC25032 | -
rxn01788_c: (-)-Limonene,NADPH:oxygen oxidoreductase (7-hydroxylating) | NADPH + O2 + H+ + Limonene => Perillyl alcohol + H2O + NADP | cytosol | 1.14.13.49 | ag:AAC25032 | -